One subsystem of AGORA 1.03 Prevotella brevis ATCC 19188, a genome-scale metabolic model of Prevotella brevis ATCC 19188: 7 reactions and 8 genes.

reaction | equation | compartment | EC | gene rule | PMID
acetate kinase | acetate + ATP <-> Acetyl phosphate + ADP | cytosol | 2.7.2.1, 2.7.2.15 | g.242253.CDS.2563 | -
phosphotransacetylase | Acetyl-CoA + phosphate <-> Acetyl phosphate + CoA | cytosol | 2.3.1.8 | g.242253.CDS.2653 | -
alcohol dehydrogenase (butanol) | butanol + NAD+ <-> Butanal + H+ + NADH | cytosol | 1.1.1, 1.1.1.- | unknown gene and g.242253.CDS.2609 | -
S lactate acetaldehyde lyase formate forming, irreversible | (S)-lactate -> acetaldehyde + Formate | cytosol | - | g.242253.CDS.2194 | -
Malic Enzyme (NADP) | (S)-malate(2-) + NADP+ -> CO2 + NADPH + pyruvate | cytosol | 1.1.1.40 | g.242253.CDS.2284 | -
pyruvate formate lyase | CoA + pyruvate -> Acetyl-CoA + Formate | cytosol | 2.3.1.54 | g.242253.CDS.1225 or g.242253.CDS.1951 | -
Pyruvate-flavodoxin oxidoreductase (EC 1.2.7.-) | Acetyl-CoA + CO2 + Reduced ferredoxin <-> CoA + Oxidized ferredoxin + H+ + pyruvate | cytosol | - | g.242253.CDS.1 | -

Genes: g.242253.CDS.2563, g.242253.CDS.2609, g.242253.CDS.2194, g.242253.CDS.2284, g.242253.CDS.1225, g.242253.CDS.1951, g.242253.CDS.1, g.242253.CDS.2653

Subsystem: Pyruvate metabolism